Pathway: Propanoate metabolism - Enterobacter sp. ODB01
KEGG pathway end00640
Organism: Enterobacter sp. ODB01 (Prokaryotes > Bacteria > Enterobacteria > Enterobacter)
The steps and any description are KEGG's general ones. This genome's genes are matched to them by orthology.
Class: Metabolism > Carbohydrate metabolism

[Reactions]
* Propenoyl-CoA <=> 3-Hydroxypropionyl-CoA. 3-Hydroxypropionyl-CoA <=> Propenoyl-CoA + H2O (R03045, EC 4.2.1.17). Catalysed by enoyl-CoA hydratase: A4308_14965; 3-hydroxyacyl-CoA dehydrogenase / enoyl-CoA hydratase / 3-hydroxybutyryl-CoA epimerase: fadJ (A4308_20405); 3-hydroxyacyl-CoA dehydrogenase / enoyl-CoA hydratase / 3-hydroxybutyryl-CoA epimerase / enoyl-CoA isomerase: fadB (A4308_06045).
* 3-Oxopropanoate => Acetyl-CoA. 3-Oxopropanoate + CoA + NAD+ <=> Acetyl-CoA + CO2 + NADH + H+ (R00705, EC 1.2.1.18, 1.2.1.27). Catalysed by malonate-semialdehyde dehydrogenase (acetylating) / methylmalonate-semialdehyde dehydrogenase: A4308_21045.
* 3-Oxopropanoate => Acetyl-CoA. 3-Oxopropanoate + CoA + NADP+ <=> Acetyl-CoA + CO2 + NADPH + H+ (R00706, EC 1.2.1.18). Catalysed by malonate-semialdehyde dehydrogenase (acetylating) / methylmalonate-semialdehyde dehydrogenase: A4308_21045.
* (Z)-But-2-ene-1,2,3-tricarboxylate <=> (2S,3R)-3-Hydroxybutane-1,2,3-tricarboxylate. (2S,3R)-3-Hydroxybutane-1,2,3-tricarboxylate <=> (Z)-But-2-ene-1,2,3-tricarboxylate + H2O (R04425, EC 4.2.1.99). Catalysed by aconitate hydratase A / 2-methylisocitrate dehydratase: A4308_16730.
* (2S,3R)-3-Hydroxybutane-1,2,3-tricarboxylate <=> Succinate. (2S,3R)-3-Hydroxybutane-1,2,3-tricarboxylate <=> Pyruvate + Succinate (R00409, EC 4.1.3.30). Catalysed by isocitrate/methylisocitrate lyase: A4308_01620.
* Propanoyl-CoA <=> Propionyladenylate. Propionyladenylate + CoA <=> AMP + Propanoyl-CoA (R00926, EC 6.2.1.1). Catalysed by acetyl-CoA synthetase: A4308_01175.
* Propionyladenylate <=> Propanoate. ATP + Propanoate <=> Diphosphate + Propionyladenylate (R01354, EC 6.2.1.1). Catalysed by acetyl-CoA synthetase: A4308_01175.
* Propanoyl phosphate <=> Propanoyl-CoA. Propanoyl-CoA + Orthophosphate <=> Propanoyl phosphate + CoA (R00921, EC 2.3.1.8). Catalysed by phosphate acetyltransferase: A4308_20200.
* 2-Oxobutanoate <=> Propanoyl-CoA. 2-Oxobutanoate + CoA <=> Propanoyl-CoA + Formate (R06987, EC 2.3.1.54). Catalysed by formate C-acetyltransferase: A4308_04040, A4308_11470.
* Propanoate <=> Propanoyl phosphate. ATP + Propanoate <=> ADP + Propanoyl phosphate (R01353, EC 2.7.2.1, 2.7.2.15). Catalysed by acetate kinase: A4308_20195; propionate kinase: A4308_04045.
* Propenoyl-CoA => Propanoyl-CoA. Propanoyl-CoA + NADP+ <=> Propenoyl-CoA + NADPH + H+ (R00919, EC 1.3.1.-). Catalysed by acrylyl-CoA reductase (NADPH): A4308_04670.
* beta-Alanine <=> 3-Oxopropanoate. beta-Alanine + 2-Oxoglutarate <=> 3-Oxopropanoate + L-Glutamate (R00908, EC 2.6.1.19). Catalysed by 4-aminobutyrate aminotransferase: A4308_01445, A4308_14635; 4-aminobutyrate aminotransferase / (S)-3-amino-2-methylpropionate transaminase / 5-aminovalerate transaminase: A4308_19030.
* Acetyl-CoA => Malonyl-CoA. ATP + Acetyl-CoA + HCO3- <=> ADP + Orthophosphate + Malonyl-CoA (R00742, EC 6.4.1.2). Catalysed by acetyl-CoA carboxylase, biotin carboxylase subunit: A4308_04695; acetyl-CoA carboxylase carboxyl transferase subunit beta: A4308_20320; acetyl-CoA carboxylase biotin carboxyl carrier protein: A4308_04690.
* (S)-Methylmalonate semialdehyde => Propanoyl-CoA. (S)-Methylmalonate semialdehyde + CoA + NAD+ <=> Propanoyl-CoA + CO2 + NADH + H+ (R00935, EC 1.2.1.27). Catalysed by malonate-semialdehyde dehydrogenase (acetylating) / methylmalonate-semialdehyde dehydrogenase: A4308_21045.
* Succinate <=> Succinyl-CoA. ATP + Succinate + CoA <=> ADP + Orthophosphate + Succinyl-CoA (R00405, EC 6.2.1.5). Catalysed by succinyl-CoA synthetase alpha subunit: A4308_10370; succinyl-CoA synthetase beta subunit: sucC (A4308_10365).
* Glycerone phosphate => Methylglyoxal. Glycerone phosphate <=> Methylglyoxal + Orthophosphate (R01016, EC 4.2.3.3). Catalysed by methylglyoxal synthase: mgsA (A4308_11980).
* Methylglyoxal => Hydroxyacetone. Methylglyoxal + NADPH + H+ <=> Hydroxyacetone + NADP+ (R02528, EC 1.1.1.-). Catalysed by NADP-dependent alcohol dehydrogenase: A4308_03505.
* Hydroxyacetone => Propane-1,2-diol. Propane-1,2-diol + NAD+ <=> Hydroxyacetone + NADH + H+ (R10717, EC 1.1.1.6). Catalysed by glycerol dehydrogenase: gldA (A4308_06545).
* (S)-Lactaldehyde <=> Methylglyoxal. (S)-Lactaldehyde + NAD+ <=> Methylglyoxal + NADH + H+ (R10715, EC 1.1.1.6). Catalysed by glycerol dehydrogenase: gldA.
